Ubiquinone and other terpenoid-quinone biosynthesis - Nostoc sp. UHCC 0702
KEGG pathway nosu00130
Organism: Nostoc sp. UHCC 0702 (Prokaryotes > Bacteria > Cyanobacteriota > Nostoc)
The steps and any description are KEGG's general ones. This genome's genes are matched to them by orthology.
Only part of this genome's gene assignments is listed here.
Class: Metabolism > Metabolism of cofactors and vitamins

Reactions:
2-Succinyl-5-enolpyruvyl-6-hydroxy-3-cyclohexene-1-carboxylate => (1R,6R)-6-Hydroxy-2-succinylcyclohexa-2,4-diene-1-carboxylate. 2-Succinyl-5-enolpyruvyl-6-hydroxy-3-cyclohexene-1-carboxylate <=> (1R,6R)-6-Hydroxy-2-succinylcyclohexa-2,4-diene-1-carboxylate + Pyruvate (R08166, EC 4.2.99.20). Catalysed by 2-succinyl-6-hydroxy-2,4-cyclohexadiene-1-carboxylate synthase: menH (JYQ62_03480).
2-Succinylbenzoate => 2-Succinylbenzoyl-CoA. ATP + 2-Succinylbenzoate + CoA <=> AMP + Diphosphate + 2-Succinylbenzoyl-CoA (R04030, EC 6.2.1.26). Catalysed by o-succinylbenzoate---CoA ligase: JYQ62_24050.
2-Succinylbenzoyl-CoA <=> 1,4-Dihydroxy-2-naphthoyl-CoA. 2-Succinylbenzoyl-CoA <=> 1,4-Dihydroxy-2-naphthoyl-CoA + H2O (R07263, EC 4.1.3.36). Catalysed by naphthoate synthase: menB (JYQ62_26365).
Demethylphylloquinol => Phylloquinol. Demethylphylloquinol + S-Adenosyl-L-methionine <=> Phylloquinol + S-Adenosyl-L-homocysteine (R04994, EC 2.1.1.329). Catalysed by demethylphylloquinol methyltransferase: ubiE (JYQ62_05620).
